Generated by homology with MetaCyc database (JunGeng/Microbiota-D3): L-methionine biosynthesis IV (archaea)
Organism: an organism or community that the file does not name
3 reactions and 3 genes.

1. cob(I)alamin-dependent methionine synthase, EC 2.1.1.13
   5-METHYL-THF-GLU-N + L-homocysteine → L-methionine + H4PteGlun  (system)
   Genes: WP_004844944.1

2. aspartate kinase;aspartokinase, EC 2.7.2.4
   ATP + L-aspartate → ADP + L-aspartyl-4-phosphate  (system)
   Genes: WP_009242662.1

3. aspartate semialdehyde dehydrogenase;aspartate-beta-semialdehyde dehydrogenase;aspartate-semialdehyde dehydrogenase, EC 1.2.1.11
   L-aspartate 4-semialdehyde + NADP+ + phosphate ⇌ L-aspartyl-4-phosphate + NADPH + H+  (system)
   Genes: WP_004847143.1

Genes: WP_004844944.1, WP_009242662.1, WP_004847143.1